One subsystem of Path2Models BMID000000140228, a genome-scale metabolic model of Francisella tularensis subsp. holarctica (strain LVS): 14 reactions and 10 genes.
The model assigns no subsystems; reactions are grouped by the KEGG pathway of their KEGG reaction, so a group may be only a fragment of its pathway. Arrows are two-way because the pipeline did not curate directions.

reaction | equation | compartment | EC | gene rule | PMID
1-Deoxy-D-xylulose-5-phosphate pyruvate-lyase (carboxylating) | H(+) + pyruvate + D-glyceraldehyde 3-phosphate <-> CO(2) + 1-deoxy-D-xylulose 5-phosphate(2-) | intracellular | 2.2.1.7 | FTL_1072 | -
1-Deoxy-D-xylulose-5-phosphate isomeroreductase | H(+) + NADPH + 1-deoxy-D-xylulose 5-phosphate(2-) <-> 2-C-methyl-D-erythritol 4-phosphate(2-) + NADP(+) | intracellular | 1.1.1.267 | FTL_0534 | -
CTP: 2-C-Methyl-D-erythritol 4-phosphate cytidylyltransferase | H(+) + diphosphate(3-) + 4-CDP-2-C-methyl-D-erythritol(2-) <-> H(+) + 2-C-methyl-D-erythritol 4-phosphate(2-) + CTP(3-) | intracellular | 2.7.7.60 | FTL_1525 | -
dimethyallyl diphosphate:NADP+ oxidoreductase | Dimethylallyl diphosphate + H2O + NADP(+) <-> H(+) + NADPH + 1-hydroxy-2-methyl-2-(E)-butenyl 4-diphosphate | intracellular | 1.17.1.2 | FTL_0327 | -
(E)-4-hydroxy-3-methylbut-2-en-1-yl-diphosphate:oxidized ferredoxin oxidoreductase (hydrating) | H(+) + 2-C-methyl-D-erythritol 2,4-cyclic diphosphate(2-) + 2 reduced ferredoxin <-> 2 oxidized ferredoxin + H2O + 1-hydroxy-2-methyl-2-(E)-butenyl 4-diphosphate | intracellular | 1.17.7.1 | FTL_0875 | -
R08210 | Dimethylallyl diphosphate + H2O + NAD(+) <-> H(+) + NADH(2-) + 1-hydroxy-2-methyl-2-(E)-butenyl 4-diphosphate | intracellular | 1.17.1.2 | FTL_0327 | -
isopentenyl-diphosphate:NAD(P)+ oxidoreductase | H2O + NADP(+) + Isopentenyl diphosphate <-> H(+) + NADPH + 1-hydroxy-2-methyl-2-(E)-butenyl 4-diphosphate | intracellular | 1.17.1.2 | FTL_0327 | -
isopentenyl-diphosphate:NAD+ oxidoreductase | H2O + NAD(+) + Isopentenyl diphosphate <-> H(+) + NADH(2-) + 1-hydroxy-2-methyl-2-(E)-butenyl 4-diphosphate | intracellular | 1.17.1.2 | FTL_0327 | -
ATP:4-(Cytidine 5'-diphospho)-2-C-methyl-D-erythritol 2-phosphotransferase | H(+) + 4-CDP-2-C-methyl-D-erythritol 2-phosphate + ADP <-> 4-CDP-2-C-methyl-D-erythritol(2-) + ATP | intracellular | 2.7.1.148 | FTL_0151 | -
2-Phospho-4-(cytidine 5'-diphospho)-2-C-methyl-D-erythritol CMP-lyase (cyclizing) | 4-CDP-2-C-methyl-D-erythritol 2-phosphate <-> 2-C-methyl-D-erythritol 2,4-cyclic diphosphate(2-) + CMP | intracellular | 4.6.1.12 | FTL_0833 | -
GPPSYN-RXN | Dimethylallyl diphosphate + Isopentenyl diphosphate <-> Geranyl diphosphate + diphosphate(3-) | intracellular | 2.5.1.1, 2.5.1.10, 2.5.1.29 | FTL_0546 | -
Geranyl-diphosphate:isopentenyl-diphosphate geranyltrans-transferase | Geranyl diphosphate + Isopentenyl diphosphate <-> diphosphate(3-) + Farnesyl diphosphate | intracellular | 2.5.1.1, 2.5.1.10, 2.5.1.29 | FTL_0546 | -
(2E,6E)-farnesyl-diphosphate:isopentenyl-diphosphate cistransferase (adding 8 isopentenyl units) | Farnesyl diphosphate + 8 Isopentenyl diphosphate <-> 8 diphosphate(3-) + Undecaprenyl diphosphate | intracellular | 2.5.1.31 | FTL_0228 | -
(2E,6E)-farnesyl-diphosphate:isopentenyl-diphosphate farnesyltranstransferase (adding 5 isopentenyl units) | Farnesyl diphosphate + 5 Isopentenyl diphosphate <-> 5 diphosphate(3-) + all-trans-Octaprenyl diphosphate | intracellular | 2.5.1.90 | FTL_1041 | -

Subsystem: Terpenoid backbone biosynthesis